AGORA2 Salmonella enterica subsp enterica serovar Agona str 42 E 09: Fatty acid oxidation
Organism: Salmonella enterica subsp enterica serovar Agona str 42 E 09
21 reactions and 19 genes.

- Acetyl-CoA + Butanoyl-CoA ⇌ 3-Oxohexanoyl-CoA + CoA in the cytosol. acetyl-CoA C-acyltransferase (butanoyl-CoA) (r) (EC 2.3.1.16), encoded by (SA42_RS17385 or WP_001248128.1 or WP_000438781.1 or SA42_RS25420) or (SA42_RS17385 or SA42_RS07725 or SA42_RS25420 or WP_000665980.1).
- Acetyl-CoA + Hexanoyl-CoA (n-C6:0CoA) ⇌ 3-Oxooctanoyl-CoA + CoA in the cytosol. acetyl-CoA C-acyltransferase (hexanoyl-CoA) (r) (EC 2.3.1.16), encoded by SA42_RS17385 or WP_000438781.1 or WP_001248128.1 or SA42_RS25420.
- Acetyl-CoA + Octanoyl-CoA (n-C8:0CoA) ⇌ 3-Oxodecanoyl-CoA + CoA in the cytosol. acetyl-CoA C-acyltransferase (octanoyl-CoA) (r) (EC 2.3.1.16), encoded by SA42_RS25420 or WP_001248128.1 or WP_000438781.1 or SA42_RS17385.
- Acetyl-CoA + Decanoyl-CoA (n-C10:0CoA) ⇌ 3-Oxododecanoyl-CoA + CoA in the cytosol. acetyl-CoA C-acyltransferase (decanoyl-CoA) (r) (EC 2.3.1.16), encoded by WP_001248128.1 or WP_000438781.1 or SA42_RS25420 or SA42_RS17385.
- Acetyl-CoA + Dodecanoyl-CoA (n-C12:0CoA) ⇌ 3-Oxotetradecanoyl-CoA + CoA in the cytosol. acetyl-CoA C-acyltransferase (dodecanoyl-CoA) (r) (EC 2.3.1.16), encoded by SA42_RS17385 or SA42_RS25420 or WP_000438781.1 or WP_001248128.1.
- Acetyl-CoA + Tetradecanoyl-CoA (n-C14:0CoA) ⇌ 3-oxopalmitoyl-CoA(4-) + CoA in the cytosol. acetyl-CoA C-acyltransferase (tetradecanoyl-CoA) (r) (EC 2.3.1.16), encoded by WP_000438781.1 or WP_001248128.1 or SA42_RS25420 or SA42_RS17385.
- H2O + O-Acylcarnitine ⇌ R total + L-Carnitine + H+ in the cytosol. O-Acylcarnitine acylhydrolase, encoded by WP_000815468.1 or SA42_RS28335.
- L-Carnitine + crotonobetainyl-CoA ⇌ L-Carnitinyl-CoA + crotonobetaine in the cytosol. crotonobetainyl-CoA: carnitine CoA transferase (EC 2.8.3.21), encoded by SA42_RS08110.
- gamma-butyrobetainyl-CoA + NAD+ ⇌ crotonobetainyl-CoA + H+ + NADH in the cytosol. Butyrobetainyl-CoA conversion to crotonobetainyl-CoA, no gene assigned.
- cis,cis-11,14-eicosadienoyl-CoA + H2O → CoA + Cis,Cis-11,14-Eicosadienoic Acid + H+ in the cytosol. Acylcoa Hydrolase, Cis, Cis-11, 14-Eicosadienoyl Coenzyme A, encoded by WP_000425488.1 or SA42_RS26910.
- (13Z,16Z)-Docosadi-13,16-enoyl-CoA + H2O ⇌ CoA + 13,16-Docosadienoic acid + 2 H+ in the cytosol. (13Z,16Z)-Docosadi-13,16-enoyl-CoA hydrolase, encoded by SA42_RS26910 or WP_000425488.1.
- H2O + Octanoyl-ACP (n-C8:0ACP) → acyl carrier protein + H+ + octanoate (n-C8:0) in the cytosol. fatty-acyl-ACP hydrolase (EC 3.1.2.21), encoded by WP_000425488.1 or SA42_RS26910.
- acyl carrier protein + Acetyl-CoA ⇌ Acetyl-ACP + CoA in the cytosol. Acetyl Coenzyme A Acp Transacylase (EC 2.3.1.38), encoded by SA42_RS11310 and SA42_RS11330.
- Decanoyl-ACP (n-C10:0ACP) + H2O ⇌ acyl carrier protein + caprate + H+ in the cytosol. fatty-acyl-ACP hydrolase, encoded by WP_000425488.1 or SA42_RS26910.
- acyl carrier protein + Malonyl-CoA ⇌ CoA + Malonyl-[acyl-carrier protein] in the cytosol. Malonyl Coenzyme A-Acp Transacylase (EC 2.3.1.85), encoded by SA42_RS11315.
- (S)-3-Hydroxyacyl-CoA + NAD+ ⇌ 3-Oxoacyl-CoA + H+ + NADH in the cytosol. (3S)-3-Hydroxyacyl-CoA:NAD+ oxidoreductase, encoded by SA42_RS25425 or SA42_RS17390.
- clupanodonyl CoA + H2O → clupanodonic acid + CoA + H+ in the cytosol. Palmitoyl Coenzyme A Hydrolase (EC 3.1.2.2), encoded by SA42_RS26910 or WP_000425488.1.
- 11Z,14Z,17Z-Eicosatrienoyl Coenzyme A + H2O → 11,14,17-Eicosatrienoic acid + CoA + H+ in the cytosol. Palmitoyl Coenzyme A Hydrolase (EC 3.1.2.2), encoded by WP_000425488.1 or SA42_RS26910.
- adrenyl coenzyme A + H2O → adrenic acid + CoA + H+ in the cytosol. Palmitoyl Coenzyme A Hydrolase (EC 3.1.2.2), encoded by WP_000425488.1 or SA42_RS26910.
- O2 + Palmitoyl-CoA (n-C16:0CoA) + All-trans-Retinol → Retinyl Palmitate + CoA + H2O in the cytosol. Palmitoyl-CoA:retinol O-acyltransferase, encoded by WP_000086692.1 or SA42_RS13170.
- H2O + leukotriene C4(2-) ⇌ L-glutamate + Leukotriene D4 in the cytosol. (5-Glutamyl)-Peptide:Amino-Acid 5-Glutamyltransferase Arachidonic Acid Metabolism (EC 3.4.19.14), encoded by WP_001113057.1.

Genes: SA42_RS17385, WP_001248128.1, WP_000438781.1, SA42_RS25420, SA42_RS07725, WP_000665980.1, WP_000815468.1, SA42_RS28335, SA42_RS11310, SA42_RS11330, WP_000425488.1, SA42_RS26910, SA42_RS08110, SA42_RS25425, SA42_RS17390, SA42_RS11315, WP_000086692.1, SA42_RS13170, WP_001113057.1